One subsystem of Recon3D (draeger-lab/ModelPolisher), a genome-scale metabolic model of Homo sapiens: 7 reactions and 4 genes.

1. Catalase, EC 1.11.1.6
   2 Hydrogen Peroxide -> 2 H2O + Oxygen  (mitochondrion)
   Genes: CAT
   Evidence: PMID 1657986, 3755525

2. Superoxide Dismutase, Extracellular, EC 1.15.1.1
   2 H+ + 2 Superoxide -> Hydrogen Peroxide + Oxygen  (extracellular space)
   Genes: SOD3
   Evidence: PMID 12126755, 3476950, 9228011

3. Superoxide Dismutase, EC 1.15.1.1
   2 H+ + 2 Superoxide -> Oxygen + Hydrogen Peroxide  (mitochondrion)
   Genes: SOD2
   Evidence: PMID 12649272, 9376114
   Note: TV (8-15-2003)

4. Superoxide Dismutase, Nuclear, EC 1.15.1.1
   2 H+ + 2 Superoxide -> Hydrogen Peroxide + Oxygen  (nucleus)
   Genes: SOD1
   Evidence: PMID 1332049, 3889846

5. Superoxide Dismutase, Peroxisome, EC 1.15.1.1
   2 H+ + 2 Superoxide -> Oxygen + Hydrogen Peroxide  (peroxisome)
   Genes: SOD1
   Evidence: PMID 1332049, 3889846

6. Superoxide Dismutase, EC 1.15.1.1
   2 H+ + 2 Superoxide -> Oxygen + Hydrogen Peroxide  (cytosol)
   Genes: SOD1
   Evidence: PMID 1332049, 3889846

7. Catalase
   2 Hydrogen Peroxide -> 2 H2O + Oxygen  (endoplasmic reticulum)

Genes: CAT, SOD3, SOD2, SOD1

Subsystem: ROS detoxification